AA7 (Toepfer-Lab/C7-maize-syncom): Membrane Lipid Metabolism
Organism: an organism or community that the file does not name
49 reactions and 26 genes.
The model file names no subsystems; reactions are grouped by the subsystem or pathway that their identifiers have in BiGG, VMH, KEGG or MetaCyc, so a group may be only a fragment of its pathway.

1. Acyl-CoA dehydrogenase (octadecanoyl-CoA) (ACOAD8f)
   FAD + Stearoyl-CoA (n-C18:0CoA) <-> FADH2 + Trans-Octadec-2-enoyl-CoA  (cytosol)
   Genes: WP_079226293.1 or WP_079227039.1 or WP_079228579.1 or WP_079229957.1 or WP_079230414.1
   Rhea 40843, 40844; MetaNetX MNXR95317

2. 3-cis-2-trans-enoyl-CoA isomerase (CTECOAI8), EC 5.3.3.8
   Octadecenoyl-CoA (n-C18:1CoA) <-> Trans-Octadec-2-enoyl-CoA  (cytosol)
   Genes: WP_079227150.1 or WP_079228580.1
   MetaNetX MNXR96942

3. 3-hydroxyacyl-CoA dehydratase (3-hydroxyoctadecanoyl-CoA) (ECOAH8), EC 4.2.1.134, 4.2.1.17
   (S)-3-Hydroxyoctadecanoyl-CoA <-> H2O + Trans-Octadec-2-enoyl-CoA  (cytosol)
   Genes: WP_079227150.1 or WP_079228580.1 or WP_079228957.1
   MetaNetX MNXR97893

4. 3-cis-2-trans-enoyl-CoA isomerase (CTECOAI6), EC 5.3.3.8
   Tetradecenoyl-CoA (n-C14:1CoA) <-> Trans-Tetradec-2-enoyl-CoA  (cytosol)
   Genes: WP_079227150.1 or WP_079228580.1
   MetaNetX MNXR96940

5. Acyl-CoA dehydrogenase (tetradecanoyl-CoA) (ACOAD6f), EC 1.3.3.6, 1.3.8.7, 1.3.8.8, 1.3.8.9, 1.3.99.-, 1.3.99.3
   FAD + Tetradecanoyl-CoA (n-C14:0CoA) <-> FADH2 + Trans-Tetradec-2-enoyl-CoA  (cytosol)
   Genes: WP_079227039.1 or WP_079227537.1 or WP_079228267.1 or WP_079228579.1 or WP_079229957.1 or WP_079230414.1
   Rhea 28358, 28359; KEGG R03990; MetaNetX MNXR95300

6. 3-hydroxyacyl-CoA dehydratase (3-hydroxytetradecanoyl-CoA) (ECOAH6), EC 4.2.1.17, 4.2.1.74
   (S)-3-Hydroxytetradecanoyl-CoA <-> H2O + Trans-Tetradec-2-enoyl-CoA  (cytosol)
   Genes: WP_079227150.1 or WP_079228580.1 or WP_079228745.1 or WP_079228957.1
   Rhea 31171, 31172; KEGG R04740; MetaNetX MNXR97891

7. 3-cis-2-trans-enoyl-CoA isomerase (CTECOAI7), EC 5.3.3.8
   Hexadecenoyl-CoA (n-C16:1CoA) <-> Trans-Hexadec-2-enoyl-CoA  (cytosol)
   Genes: WP_079227150.1 or WP_079228580.1
   MetaNetX MNXR96941

8. Acyl-CoA dehydrogenase (hexadecanoyl-CoA) (ACOAD7f), EC 1.3.3.6, 1.3.8.7, 1.3.8.8, 1.3.8.9, 1.3.99.-, 1.3.99.3
   FAD + Palmitoyl-CoA (n-C16:0CoA) <-> FADH2 + Trans-Hexadec-2-enoyl-CoA  (cytosol)
   Genes: WP_079226293.1 or WP_079227039.1 or WP_079228579.1 or WP_079229957.1 or WP_079230414.1
   Rhea 30747, 30748; KEGG R01279; MetaNetX MNXR95301

9. 3-hydroxyacyl-CoA dehydratase (3-hydroxyhexadecanoyl-CoA) (ECOAH7), EC 4.2.1.17, 4.2.1.74
   (S)-3-Hydroxyhexadecanoyl-CoA <-> H2O + Trans-Hexadec-2-enoyl-CoA  (cytosol)
   Genes: WP_079227150.1 or WP_079228580.1 or WP_079228745.1 or WP_079228957.1
   Rhea 31163, 31164; KEGG R04738; MetaNetX MNXR97892

10. 3-ketoacyl-CoA thiolase (ACACT10)
   3-Oxododecanoyl-CoA + CoA -> Acetyl-CoA + Decanoyl-CoA (n-C10:0CoA)  (cytosol)
   Genes: WP_027919553.1 or WP_079228959.1

11. Acetyl-CoA C-acetyltransferase (ACACT1r), EC 2.3.1.9
   2 Acetyl-CoA <-> Acetoacetyl-CoA + CoA  (cytosol)
   Genes: WP_079226534.1 or WP_079227306.1 or WP_079227583.1
   Rhea 21036, 21037; KEGG R00238; MetaNetX MNXR95194

12. 3-hydroxyacyl-CoA dehydrogenase (acetoacetyl-CoA) (HACD1), EC 1.1.1.35
   Acetoacetyl-CoA + H+ + NADH <-> (S)-3-Hydroxybutanoyl-CoA + NAD+  (cytosol)
   Genes: WP_079228685.1
   Rhea 30799, 30800; KEGG R01975; MetaNetX MNXR100541

13. 3-hydroxyacyl-CoA dehydratase (3-hydroxybutanoyl-CoA) (ECOAH1), EC 4.2.1.150, 4.2.1.17, 4.2.1.55
   (S)-3-Hydroxybutanoyl-CoA <-> Crotonoyl-CoA + H2O  (cytosol)
   Genes: WP_079227150.1 or WP_079228580.1 or WP_079228957.1
   Rhea 26558, 26559; KEGG R03026; MetaNetX MNXR97883

14. 3-hydroxyacyl-CoA dehydrogenase (acetoacetyl-CoA) (HACD1i), EC 1.1.1.35
   (S)-3-Hydroxybutanoyl-CoA + NAD+ -> Acetoacetyl-CoA + H+ + NADH  (cytosol)
   Genes: WP_079227150.1 or WP_079227582.1 or WP_079228960.1
   Rhea 30799, 30800; KEGG R01975; MetaNetX MNXR100541

15. 3-ketoacyl-CoA thiolase (KAT1), EC 2.3.1.9
   Acetoacetyl-CoA + CoA -> 2 Acetyl-CoA  (cytosol)
   Genes: WP_027919553.1 or WP_079228959.1
   Rhea 21036, 21037; KEGG R00238; MetaNetX MNXR95194

16. Acetyl-CoA acyltransferase (hexadecanoyl-CoA), (r) (ACACT8r)
   3-Oxooctadecanoyl-CoA + CoA <-> Acetyl-CoA + Palmitoyl-CoA (n-C16:0CoA)  (cytosol)
   Genes: WP_027919553.1 or WP_079228959.1
   Rhea 35279, 35280; MetaNetX MNXR95204

17. Acetyl-CoA carboxylase (ACCOAC), EC 6.4.1.2
   Acetyl-CoA + ATP + Bicarbonate -> ADP + H+ + Malonyl CoA + Phosphate  (cytosol)
   Genes: WP_079230572.1 or (WP_027920023.1 and WP_079227081.1 and WP_079229860.1 and WP_079229861.1)
   Rhea 11308, 11309; KEGG R00742; MetaNetX MNXR95219

18. Acetyl-CoA:oxalate CoA-transferase (ACOXT)
   Acetyl-CoA + Oxalate <-> Acetate + Oxalyl-CoA  (cytosol)
   Genes: WP_079230181.1

19. Acetyl-CoA C-acyltransferase (3-oxovaleryl-CoA) (VCACT)
   Acetyl-CoA + Propanoyl-CoA <-> 3-Ocopentanoyl-CoA + CoA  (cytosol)
   Genes: WP_027919553.1 or WP_079228959.1
   MetaNetX MNXR105195

20. 3-hydroxyacyl-CoA dehydrogenase (3-hydroxyacyl-CoA dehydrogenase (3-oxovaleryl-CoA)) (HVCD)
   3-Ocopentanoyl-CoA + H+ + NADH <-> 3-Hydroxypentoyl-CoA + NAD+  (cytosol)
   Genes: WP_079227150.1 or WP_079228685.1 or WP_079228960.1
   MetaNetX MNXR100745

21. 3-hydroxyacyl-CoA dehydratase (3-hydroxypentanoyl-CoA) (VECOAH)
   3-Hydroxypentoyl-CoA <-> H2O + Pent-2-enoyl-CoA  (cytosol)
   Genes: WP_079227150.1 or WP_079228580.1 or WP_079228957.1
   MetaNetX MNXR105198

22. Acyl-CoA dehydrogenase (decanoyl-CoA) (ACOAD4f), EC 1.3.99.3
   Decanoyl-CoA (n-C10:0CoA) + FAD <-> Trans-Dec-2-enoyl-CoA + FADH2  (cytosol)
   Genes: WP_079227039.1 or WP_079227537.1 or WP_079228267.1 or WP_079228579.1 or WP_079229957.1 or WP_079230414.1
   MetaNetX MNXR95298

23. 3-hydroxyacyl-CoA dehydratase (3-hydroxydecanoyl-CoA) (ECOAH4), EC 4.2.1.17, 4.2.1.74
   (S)-3-Hydroxydecanoyl-CoA <-> Trans-Dec-2-enoyl-CoA + H2O  (cytosol)
   Genes: WP_079227150.1 or WP_079228580.1 or WP_079228745.1 or WP_079228957.1
   Rhea 31191, 31192; KEGG R04744; MetaNetX MNXR97889

24. 3-ketoacyl-CoA thiolase (ACACT11)
   3-Oxohexanoyl-CoA + CoA -> Acetyl-CoA + Butanoyl-CoA  (cytosol)
   Genes: WP_027919553.1 or WP_079228959.1

25. Acyl-CoA dehydrogenase (butanoyl-CoA) (ACOAD1f), EC 1.3.3.6, 1.3.8.1, 1.3.8.7, 1.3.99.-, 1.3.99.3
   Butanoyl-CoA + FAD -> Crotonoyl-CoA + FADH2  (cytosol)
   Genes: WP_079227039.1 or WP_079228579.1 or WP_079228958.1 or WP_079229957.1 or WP_079230414.1
   Rhea 24004, 24005; KEGG R01175; MetaNetX MNXR95302

26. 3-ketoacyl-CoA thiolase (ACACT12)
   3-Oxohexadecanoyl-CoA + CoA -> Acetyl-CoA + Tetradecanoyl-CoA (n-C14:0CoA)  (cytosol)
   Genes: WP_027919553.1 or WP_079228959.1

27. 3-ketoacyl-CoA thiolase (ACACT13)
   3-Oxodecanoyl-CoA + CoA -> Acetyl-CoA + Octanoyl-CoA (n-C8:0CoA)  (cytosol)
   Genes: WP_027919553.1 or WP_079228959.1

28. Acyl-CoA dehydrogenase (octanoyl-CoA) (ACOAD3f), EC 1.3.3.6, 1.3.8.7, 1.3.8.8, 1.3.99.-, 1.3.99.3
   FAD + Octanoyl-CoA (n-C8:0CoA) <-> FADH2 + Trans-Oct-2-enoyl-CoA  (cytosol)
   Genes: WP_079227039.1 or WP_079228267.1 or WP_079228579.1 or WP_079229957.1 or WP_079230414.1
   Rhea 30943, 30944; KEGG R03777; MetaNetX MNXR95304

29. 3-hydroxyacyl-CoA dehydratase (3-hydroxyoctanoyl-CoA) (ECOAH3), EC 4.2.1.17, 4.2.1.74
   (S)-3-Hydroxyoctanoyl-CoA <-> H2O + Trans-Oct-2-enoyl-CoA  (cytosol)
   Genes: WP_079227150.1 or WP_079228580.1 or WP_079228745.1 or WP_079228957.1
   Rhea 31199, 31200; KEGG R04746; MetaNetX MNXR97888

30. 3-ketoacyl-CoA thiolase (ACACT8)
   3-Oxooctanoyl-CoA + CoA -> Acetyl-CoA + Hexanoyl-CoA (n-C6:0CoA)  (cytosol)
   Genes: WP_027919553.1 or WP_079228959.1

31. Acyl-CoA dehydrogenase (hexanoyl-CoA) (ACOAD2f), EC 1.3.99.3
   FAD + Hexanoyl-CoA (n-C6:0CoA) <-> FADH2 + Trans-Hex-2-enoyl-CoA  (cytosol)
   Genes: WP_079227039.1 or WP_079228267.1 or WP_079228579.1 or WP_079228958.1 or WP_079229957.1 or WP_079230414.1
   MetaNetX MNXR95303

32. 3-hydroxyacyl-CoA dehydratase (3-hydroxyhexanoyl-CoA) (ECOAH2), EC 4.2.1.17, 4.2.1.74
   (S)-3-Hydroxyhexanoyl-CoA <-> H2O + Trans-Hex-2-enoyl-CoA  (cytosol)
   Genes: WP_079227150.1 or WP_079228580.1 or WP_079228745.1 or WP_079228957.1
   Rhea 30547, 30548; KEGG R04749; MetaNetX MNXR97886

33. 3-ketoacyl-CoA thiolase (ACACT9)
   3-Oxotetradecanoyl-CoA + CoA -> Acetyl-CoA + Dodecanoyl-CoA (n-C12:0CoA)  (cytosol)
   Genes: WP_027919553.1 or WP_079228959.1

34. Acyl-CoA dehydrogenase (dodecanoyl-CoA) (ACOAD5f), EC 1.3.3.6, 1.3.8.7, 1.3.8.8, 1.3.99.-, 1.3.99.3
   Dodecanoyl-CoA (n-C12:0CoA) + FAD <-> Trans-Dodec-2-enoyl-CoA + FADH2  (cytosol)
   Genes: WP_079227039.1 or WP_079227537.1 or WP_079228267.1 or WP_079228579.1 or WP_079229957.1 or WP_079230414.1
   Rhea 31039, 31040; KEGG R03857; MetaNetX MNXR95299

35. 3-hydroxyacyl-CoA dehydratase (3-hydroxydodecanoyl-CoA) (ECOAH5), EC 4.2.1.17, 4.2.1.74
   (S)-3-Hydroxydodecanoyl-CoA <-> Trans-Dodec-2-enoyl-CoA + H2O  (cytosol)
   Genes: WP_079227150.1 or WP_079228580.1 or WP_079228957.1
   Rhea 31075, 31076; KEGG R04170; MetaNetX MNXR97890

36. 3-hydroxyacyl-CoA dehydrogenase (3-oxohexanoyl-CoA) (HACD2), EC 1.1.1.211, 1.1.1.35
   3-Oxohexanoyl-CoA + H+ + NADH <-> (S)-3-Hydroxyhexanoyl-CoA + NAD+  (cytosol)
   Genes: WP_079228685.1
   Rhea 31143, 31144; KEGG R04748; MetaNetX MNXR100543

37. 3-hydroxyacyl-CoA dehydrogenase (3-oxohexanoyl-CoA) (HACD2i), EC 1.1.1.211, 1.1.1.35
   (S)-3-Hydroxyhexanoyl-CoA + NAD+ -> 3-Oxohexanoyl-CoA + H+ + NADH  (cytosol)
   Genes: WP_079227150.1 or WP_079228960.1
   Rhea 31143, 31144; KEGG R04748; MetaNetX MNXR100543

38. 3-hydroxyacyl-CoA dehydrogenase (3-oxooctanoyl-CoA) (HACD3), EC 1.1.1.211, 1.1.1.35
   3-Oxooctanoyl-CoA + H+ + NADH <-> (S)-3-Hydroxyoctanoyl-CoA + NAD+  (cytosol)
   Genes: WP_079228685.1
   Rhea 31195, 31196; KEGG R04745; MetaNetX MNXR100544

39. 3-hydroxyacyl-CoA dehydrogenase (3-oxooctanoyl-CoA) (HACD3i), EC 1.1.1.211, 1.1.1.35
   (S)-3-Hydroxyoctanoyl-CoA + NAD+ -> 3-Oxooctanoyl-CoA + H+ + NADH  (cytosol)
   Genes: WP_079227150.1 or WP_079228960.1
   Rhea 31195, 31196; KEGG R04745; MetaNetX MNXR100544

40. 3-hydroxyacyl-CoA dehydrogenase (3-oxodecanoyl-CoA) (HACD4), EC 1.1.1.211, 1.1.1.35
   3-Oxodecanoyl-CoA + H+ + NADH <-> (S)-3-Hydroxydecanoyl-CoA + NAD+  (cytosol)
   Genes: WP_079228685.1
   Rhea 31187, 31188; KEGG R04743; MetaNetX MNXR100545

41. 3-hydroxyacyl-CoA dehydrogenase (3-oxodecanoyl-CoA) (HACD4i), EC 1.1.1.211, 1.1.1.35
   (S)-3-Hydroxydecanoyl-CoA + NAD+ -> 3-Oxodecanoyl-CoA + H+ + NADH  (cytosol)
   Genes: WP_079227150.1 or WP_079228960.1
   Rhea 31187, 31188; KEGG R04743; MetaNetX MNXR100545

42. 3-hydroxyacyl-CoA dehydrogenase (3-oxododecanoyl-CoA) (HACD5), EC 1.1.1.211, 1.1.1.35
   3-Oxododecanoyl-CoA + H+ + NADH <-> (S)-3-Hydroxydodecanoyl-CoA + NAD+  (cytosol)
   Genes: WP_079228685.1
   Rhea 31179, 31180; KEGG R04741; MetaNetX MNXR100546

43. 3-hydroxyacyl-CoA dehydrogenase (3-oxododecanoyl-CoA) (HACD5i), EC 1.1.1.211, 1.1.1.35
   (S)-3-Hydroxydodecanoyl-CoA + NAD+ -> 3-Oxododecanoyl-CoA + H+ + NADH  (cytosol)
   Genes: WP_079227150.1 or WP_079228960.1
   Rhea 31179, 31180; KEGG R04741; MetaNetX MNXR100546

44. 3-hydroxyacyl-CoA dehydrogenase (3-oxotetradecanoyl-CoA) (HACD6), EC 1.1.1.211, 1.1.1.35
   3-Oxotetradecanoyl-CoA + H+ + NADH <-> (S)-3-Hydroxytetradecanoyl-CoA + NAD+  (cytosol)
   Genes: WP_079228685.1
   Rhea 31167, 31168; KEGG R04739; MetaNetX MNXR100547

45. 3-hydroxyacyl-CoA dehydrogenase (3-oxotetradecanoyl-CoA) (HACD6i), EC 1.1.1.211, 1.1.1.35
   (S)-3-Hydroxytetradecanoyl-CoA + NAD+ -> 3-Oxotetradecanoyl-CoA + H+ + NADH  (cytosol)
   Genes: WP_079227150.1 or WP_079228960.1
   Rhea 31167, 31168; KEGG R04739; MetaNetX MNXR100547

46. 3-hydroxyacyl-CoA dehydrogenase (3-oxohexadecanoyl-CoA) (HACD7), EC 1.1.1.211, 1.1.1.35
   3-Oxohexadecanoyl-CoA + H+ + NADH <-> (S)-3-Hydroxyhexadecanoyl-CoA + NAD+  (cytosol)
   Genes: WP_079228685.1
   Rhea 31159, 31160; KEGG R04737; MetaNetX MNXR100548

47. 3-hydroxyacyl-CoA dehydrogenase (3-oxohexadecanoyl-CoA) (HACD7i), EC 1.1.1.211, 1.1.1.35
   (S)-3-Hydroxyhexadecanoyl-CoA + NAD+ -> 3-Oxohexadecanoyl-CoA + H+ + NADH  (cytosol)
   Genes: WP_079227150.1 or WP_079228960.1
   Rhea 31159, 31160; KEGG R04737; MetaNetX MNXR100548

48. 3-hydroxyacyl-CoA dehydrogenase (3-oxooctadecanoyl-CoA), peroxisomal (HACD8), EC 1.1.1.35
   3-Oxooctadecanoyl-CoA + H+ + NADH <-> (S)-3-Hydroxyoctadecanoyl-CoA + NAD+  (cytosol)
   Genes: WP_079228685.1
   MetaNetX MNXR100549

49. 3-hydroxyacyl-CoA dehydrogenase (3-oxooctadecanoyl-CoA) (HACD8i), EC 1.1.1.35
   (S)-3-Hydroxyoctadecanoyl-CoA + NAD+ -> 3-Oxooctadecanoyl-CoA + H+ + NADH  (cytosol)
   Genes: WP_079227150.1 or WP_079228957.1
   MetaNetX MNXR100549